Transport in an organism or community that the file does not name (part 5 of 6)
Subsystem of matlab (LabFisUFV/lista-GEM), a genome-scale metabolic model of an organism or community that the file does not name. It holds 955 reactions and 207 genes.
The model file names no subsystems; reactions are grouped by the subsystem or pathway that their identifiers have in BiGG, VMH, KEGG or MetaCyc, so a group may be only a fragment of its pathway.

649. 1-phosphatidyl-1D-myo-inositol 4,5-bisphosphate (1-18:0, 2-16:1) transport, cytoplasm-cell envelope
   1-phosphatidyl-1D-myo-inositol 4,5-bisphosphate (1-18:0, 2-16:1) [cytoplasm] <-> 1-phosphatidyl-1D-myo-inositol 4,5-bisphosphate (1-18:0, 2-16:1) [cell envelope]

650. 1-phosphatidyl-1D-myo-inositol 4,5-bisphosphate (1-16:0, 2-18:1) transport, cytoplasm-endoplasmic reticulum membrane
   1-phosphatidyl-1D-myo-inositol 4,5-bisphosphate (1-16:0, 2-18:1) [cytoplasm] <-> 1-phosphatidyl-1D-myo-inositol 4,5-bisphosphate (1-16:0, 2-18:1) [endoplasmic reticulum membrane]

651. 1-phosphatidyl-1D-myo-inositol 4,5-bisphosphate (1-16:0, 2-18:2) transport, cytoplasm-endoplasmic reticulum membrane
   1-phosphatidyl-1D-myo-inositol 4,5-bisphosphate (1-16:0, 2-18:2) [cytoplasm] <-> 1-phosphatidyl-1D-myo-inositol 4,5-bisphosphate (1-16:0, 2-18:2) [endoplasmic reticulum membrane]

652. 1-phosphatidyl-1D-myo-inositol 4,5-bisphosphate (1-16:0, 2-18:3) transport, cytoplasm-endoplasmic reticulum membrane
   1-phosphatidyl-1D-myo-inositol 4,5-bisphosphate (1-16:0, 2-18:3) [cytoplasm] <-> 1-phosphatidyl-1D-myo-inositol 4,5-bisphosphate (1-16:0, 2-18:3) [endoplasmic reticulum membrane]

653. 1-phosphatidyl-1D-myo-inositol 4,5-bisphosphate (1-18:0, 2-18:1) transport, cytoplasm-endoplasmic reticulum membrane
   1-phosphatidyl-1D-myo-inositol 4,5-bisphosphate (1-18:0, 2-18:1) [cytoplasm] <-> 1-phosphatidyl-1D-myo-inositol 4,5-bisphosphate (1-18:0, 2-18:1) [endoplasmic reticulum membrane]

654. 1-phosphatidyl-1D-myo-inositol 4,5-bisphosphate (1-18:0, 2-18:2) transport, cytoplasm-endoplasmic reticulum membrane
   1-phosphatidyl-1D-myo-inositol 4,5-bisphosphate (1-18:0, 2-18:2) [cytoplasm] <-> 1-phosphatidyl-1D-myo-inositol 4,5-bisphosphate (1-18:0, 2-18:2) [endoplasmic reticulum membrane]

655. 1-phosphatidyl-1D-myo-inositol 4,5-bisphosphate (1-18:0, 2-18:3) transport, cytoplasm-endoplasmic reticulum membrane
   1-phosphatidyl-1D-myo-inositol 4,5-bisphosphate (1-18:0, 2-18:3) [cytoplasm] <-> 1-phosphatidyl-1D-myo-inositol 4,5-bisphosphate (1-18:0, 2-18:3) [endoplasmic reticulum membrane]

656. 1-phosphatidyl-1D-myo-inositol 4,5-bisphosphate (1-16:0, 2-16:1) transport, cytoplasm-endoplasmic reticulum membrane
   1-phosphatidyl-1D-myo-inositol 4,5-bisphosphate (1-16:0, 2-16:1) [cytoplasm] <-> 1-phosphatidyl-1D-myo-inositol 4,5-bisphosphate (1-16:0, 2-16:1) [endoplasmic reticulum membrane]

657. 1-phosphatidyl-1D-myo-inositol 4,5-bisphosphate (1-18:0, 2-16:1) transport, cytoplasm-endoplasmic reticulum membrane
   1-phosphatidyl-1D-myo-inositol 4,5-bisphosphate (1-18:0, 2-16:1) [cytoplasm] <-> 1-phosphatidyl-1D-myo-inositol 4,5-bisphosphate (1-18:0, 2-16:1) [endoplasmic reticulum membrane]

658. 1-phosphatidyl-1D-myo-inositol 4,5-bisphosphate (1-16:0, 2-18:1) transport, cytoplasm-nucleus
   1-phosphatidyl-1D-myo-inositol 4,5-bisphosphate (1-16:0, 2-18:1) [cytoplasm] <-> 1-phosphatidyl-1D-myo-inositol 4,5-bisphosphate (1-16:0, 2-18:1) [nucleus]

659. 1-phosphatidyl-1D-myo-inositol 4,5-bisphosphate (1-16:0, 2-18:2) transport, cytoplasm-nucleus
   1-phosphatidyl-1D-myo-inositol 4,5-bisphosphate (1-16:0, 2-18:2) [cytoplasm] <-> 1-phosphatidyl-1D-myo-inositol 4,5-bisphosphate (1-16:0, 2-18:2) [nucleus]

660. 1-phosphatidyl-1D-myo-inositol 4,5-bisphosphate (1-16:0, 2-18:3) transport, cytoplasm-nucleus
   1-phosphatidyl-1D-myo-inositol 4,5-bisphosphate (1-16:0, 2-18:3) [cytoplasm] <-> 1-phosphatidyl-1D-myo-inositol 4,5-bisphosphate (1-16:0, 2-18:3) [nucleus]

661. 1-phosphatidyl-1D-myo-inositol 4,5-bisphosphate (1-18:0, 2-18:1) transport, cytoplasm-nucleus
   1-phosphatidyl-1D-myo-inositol 4,5-bisphosphate (1-18:0, 2-18:1) [cytoplasm] <-> 1-phosphatidyl-1D-myo-inositol 4,5-bisphosphate (1-18:0, 2-18:1) [nucleus]

662. 1-phosphatidyl-1D-myo-inositol 4,5-bisphosphate (1-18:0, 2-18:2) transport, cytoplasm-nucleus
   1-phosphatidyl-1D-myo-inositol 4,5-bisphosphate (1-18:0, 2-18:2) [cytoplasm] <-> 1-phosphatidyl-1D-myo-inositol 4,5-bisphosphate (1-18:0, 2-18:2) [nucleus]

663. 1-phosphatidyl-1D-myo-inositol 4,5-bisphosphate (1-18:0, 2-18:3) transport, cytoplasm-nucleus
   1-phosphatidyl-1D-myo-inositol 4,5-bisphosphate (1-18:0, 2-18:3) [cytoplasm] <-> 1-phosphatidyl-1D-myo-inositol 4,5-bisphosphate (1-18:0, 2-18:3) [nucleus]

664. 1-phosphatidyl-1D-myo-inositol 4,5-bisphosphate (1-16:0, 2-16:1) transport, cytoplasm-nucleus
   1-phosphatidyl-1D-myo-inositol 4,5-bisphosphate (1-16:0, 2-16:1) [cytoplasm] <-> 1-phosphatidyl-1D-myo-inositol 4,5-bisphosphate (1-16:0, 2-16:1) [nucleus]

665. 1-phosphatidyl-1D-myo-inositol 4,5-bisphosphate (1-18:0, 2-16:1) transport, cytoplasm-nucleus
   1-phosphatidyl-1D-myo-inositol 4,5-bisphosphate (1-18:0, 2-16:1) [cytoplasm] <-> 1-phosphatidyl-1D-myo-inositol 4,5-bisphosphate (1-18:0, 2-16:1) [nucleus]

666. 1-phosphatidyl-1D-myo-inositol 4-phosphate (1-16:0, 2-18:1) transport, cell envelope-cytoplasm
   1-phosphatidyl-1D-myo-inositol 4-phosphate (1-16:0, 2-18:1) [cell envelope] <-> 1-phosphatidyl-1D-myo-inositol 4-phosphate (1-16:0, 2-18:1) [cytoplasm]

667. 1-phosphatidyl-1D-myo-inositol 4-phosphate (1-16:0, 2-18:2) transport, cell envelope-cytoplasm
   1-phosphatidyl-1D-myo-inositol 4-phosphate (1-16:0, 2-18:2) [cell envelope] <-> 1-phosphatidyl-1D-myo-inositol 4-phosphate (1-16:0, 2-18:2) [cytoplasm]

668. 1-phosphatidyl-1D-myo-inositol 4-phosphate (1-16:0, 2-18:3) transport, cell envelope-cytoplasm
   1-phosphatidyl-1D-myo-inositol 4-phosphate (1-16:0, 2-18:3) [cell envelope] <-> 1-phosphatidyl-1D-myo-inositol 4-phosphate (1-16:0, 2-18:3) [cytoplasm]

669. 1-phosphatidyl-1D-myo-inositol 4-phosphate (1-18:0, 2-18:1) transport, cell envelope-cytoplasm
   1-phosphatidyl-1D-myo-inositol 4-phosphate (1-18:0, 2-18:1) [cell envelope] <-> 1-phosphatidyl-1D-myo-inositol 4-phosphate (1-18:0, 2-18:1) [cytoplasm]

670. 1-phosphatidyl-1D-myo-inositol 4-phosphate (1-18:0, 2-18:2) transport, cell envelope-cytoplasm
   1-phosphatidyl-1D-myo-inositol 4-phosphate (1-18:0, 2-18:2) [cell envelope] <-> 1-phosphatidyl-1D-myo-inositol 4-phosphate (1-18:0, 2-18:2) [cytoplasm]

671. 1-phosphatidyl-1D-myo-inositol 4-phosphate (1-18:0, 2-18:3) transport, cell envelope-cytoplasm
   1-phosphatidyl-1D-myo-inositol 4-phosphate (1-18:0, 2-18:3) [cell envelope] <-> 1-phosphatidyl-1D-myo-inositol 4-phosphate (1-18:0, 2-18:3) [cytoplasm]

672. 1-phosphatidyl-1D-myo-inositol 4-phosphate (1-16:0, 2-16:1) transport, cell envelope-cytoplasm
   1-phosphatidyl-1D-myo-inositol 4-phosphate (1-16:0, 2-16:1) [cell envelope] <-> 1-phosphatidyl-1D-myo-inositol 4-phosphate (1-16:0, 2-16:1) [cytoplasm]

673. 1-phosphatidyl-1D-myo-inositol 4-phosphate (1-18:0, 2-16:1) transport, cell envelope-cytoplasm
   1-phosphatidyl-1D-myo-inositol 4-phosphate (1-18:0, 2-16:1) [cell envelope] <-> 1-phosphatidyl-1D-myo-inositol 4-phosphate (1-18:0, 2-16:1) [cytoplasm]

674. 1-phosphatidyl-1D-myo-inositol 4-phosphate (1-16:0, 2-18:1) transport, cell envelope-endoplasmic reticulum membrane
   1-phosphatidyl-1D-myo-inositol 4-phosphate (1-16:0, 2-18:1) [cell envelope] <-> 1-phosphatidyl-1D-myo-inositol 4-phosphate (1-16:0, 2-18:1) [endoplasmic reticulum membrane]

675. 1-phosphatidyl-1D-myo-inositol 4-phosphate (1-16:0, 2-18:2) transport, cell envelope-endoplasmic reticulum membrane
   1-phosphatidyl-1D-myo-inositol 4-phosphate (1-16:0, 2-18:2) [cell envelope] <-> 1-phosphatidyl-1D-myo-inositol 4-phosphate (1-16:0, 2-18:2) [endoplasmic reticulum membrane]

676. 1-phosphatidyl-1D-myo-inositol 4-phosphate (1-16:0, 2-18:3) transport, cell envelope-endoplasmic reticulum membrane
   1-phosphatidyl-1D-myo-inositol 4-phosphate (1-16:0, 2-18:3) [cell envelope] <-> 1-phosphatidyl-1D-myo-inositol 4-phosphate (1-16:0, 2-18:3) [endoplasmic reticulum membrane]

677. 1-phosphatidyl-1D-myo-inositol 4-phosphate (1-18:0, 2-18:1) transport, cell envelope-endoplasmic reticulum membrane
   1-phosphatidyl-1D-myo-inositol 4-phosphate (1-18:0, 2-18:1) [cell envelope] <-> 1-phosphatidyl-1D-myo-inositol 4-phosphate (1-18:0, 2-18:1) [endoplasmic reticulum membrane]

678. 1-phosphatidyl-1D-myo-inositol 4-phosphate (1-18:0, 2-18:2) transport, cell envelope-endoplasmic reticulum membrane
   1-phosphatidyl-1D-myo-inositol 4-phosphate (1-18:0, 2-18:2) [cell envelope] <-> 1-phosphatidyl-1D-myo-inositol 4-phosphate (1-18:0, 2-18:2) [endoplasmic reticulum membrane]

679. 1-phosphatidyl-1D-myo-inositol 4-phosphate (1-18:0, 2-18:3) transport, cell envelope-endoplasmic reticulum membrane
   1-phosphatidyl-1D-myo-inositol 4-phosphate (1-18:0, 2-18:3) [cell envelope] <-> 1-phosphatidyl-1D-myo-inositol 4-phosphate (1-18:0, 2-18:3) [endoplasmic reticulum membrane]

680. 1-phosphatidyl-1D-myo-inositol 4-phosphate (1-16:0, 2-16:1) transport, cell envelope-endoplasmic reticulum membrane
   1-phosphatidyl-1D-myo-inositol 4-phosphate (1-16:0, 2-16:1) [cell envelope] <-> 1-phosphatidyl-1D-myo-inositol 4-phosphate (1-16:0, 2-16:1) [endoplasmic reticulum membrane]

681. 1-phosphatidyl-1D-myo-inositol 4-phosphate (1-18:0, 2-16:1) transport, cell envelope-endoplasmic reticulum membrane
   1-phosphatidyl-1D-myo-inositol 4-phosphate (1-18:0, 2-16:1) [cell envelope] <-> 1-phosphatidyl-1D-myo-inositol 4-phosphate (1-18:0, 2-16:1) [endoplasmic reticulum membrane]

682. diglyceride (1-16:0, 2-18:1) transport, ER membrane-lipid particle
   diglyceride (1-16:0, 2-18:1) [endoplasmic reticulum membrane] <-> diglyceride (1-16:0, 2-18:1) [lipid particle]

683. diglyceride (1-16:0, 2-18:2) transport, ER membrane-lipid particle
   diglyceride (1-16:0, 2-18:2) [endoplasmic reticulum membrane] <-> diglyceride (1-16:0, 2-18:2) [lipid particle]

684. diglyceride (1-16:0, 2-18:3) transport, ER membrane-lipid particle
   diglyceride (1-16:0, 2-18:3) [endoplasmic reticulum membrane] <-> diglyceride (1-16:0, 2-18:3) [lipid particle]

685. diglyceride (1-18:0, 2-18:1) transport, ER membrane-lipid particle
   diglyceride (1-18:0, 2-18:1) [endoplasmic reticulum membrane] <-> diglyceride (1-18:0, 2-18:1) [lipid particle]

686. diglyceride (1-18:0, 2-18:2) transport, ER membrane-lipid particle
   diglyceride (1-18:0, 2-18:2) [endoplasmic reticulum membrane] <-> diglyceride (1-18:0, 2-18:2) [lipid particle]

687. diglyceride (1-18:0, 2-18:3) transport, ER membrane-lipid particle
   diglyceride (1-18:0, 2-18:3) [endoplasmic reticulum membrane] <-> diglyceride (1-18:0, 2-18:3) [lipid particle]

688. diglyceride (1-16:0, 2-16:1) transport, ER membrane-lipid particle
   diglyceride (1-16:0, 2-16:1) [endoplasmic reticulum membrane] <-> diglyceride (1-16:0, 2-16:1) [lipid particle]

689. diglyceride (1-18:0, 2-16:1) transport, ER membrane-lipid particle
   diglyceride (1-18:0, 2-16:1) [endoplasmic reticulum membrane] <-> diglyceride (1-18:0, 2-16:1) [lipid particle]

690. diglyceride (1-16:0, 2-18:1) transport, ER membrane-mitochondrial membrane
   diglyceride (1-16:0, 2-18:1) [endoplasmic reticulum membrane] <-> diglyceride (1-16:0, 2-18:1) [mitochondrial membrane]

691. diglyceride (1-16:0, 2-18:2) transport, ER membrane-mitochondrial membrane
   diglyceride (1-16:0, 2-18:2) [endoplasmic reticulum membrane] <-> diglyceride (1-16:0, 2-18:2) [mitochondrial membrane]

692. diglyceride (1-16:0, 2-18:3) transport, ER membrane-mitochondrial membrane
   diglyceride (1-16:0, 2-18:3) [endoplasmic reticulum membrane] <-> diglyceride (1-16:0, 2-18:3) [mitochondrial membrane]

693. diglyceride (1-18:0, 2-18:1) transport, ER membrane-mitochondrial membrane
   diglyceride (1-18:0, 2-18:1) [endoplasmic reticulum membrane] <-> diglyceride (1-18:0, 2-18:1) [mitochondrial membrane]

694. diglyceride (1-18:0, 2-18:2) transport, ER membrane-mitochondrial membrane
   diglyceride (1-18:0, 2-18:2) [endoplasmic reticulum membrane] <-> diglyceride (1-18:0, 2-18:2) [mitochondrial membrane]

695. diglyceride (1-18:0, 2-18:3) transport, ER membrane-mitochondrial membrane
   diglyceride (1-18:0, 2-18:3) [endoplasmic reticulum membrane] <-> diglyceride (1-18:0, 2-18:3) [mitochondrial membrane]

696. diglyceride (1-16:0, 2-16:1) transport, ER membrane-mitochondrial membrane
   diglyceride (1-16:0, 2-16:1) [endoplasmic reticulum membrane] <-> diglyceride (1-16:0, 2-16:1) [mitochondrial membrane]

697. diglyceride (1-18:0, 2-16:1) transport, ER membrane-mitochondrial membrane
   diglyceride (1-18:0, 2-16:1) [endoplasmic reticulum membrane] <-> diglyceride (1-18:0, 2-16:1) [mitochondrial membrane]

698. diglyceride (1-16:0, 2-18:1) transport, ER membrane-vacuolar membrane
   diglyceride (1-16:0, 2-18:1) [endoplasmic reticulum membrane] <-> diglyceride (1-16:0, 2-18:1) [vacuolar membrane]

699. diglyceride (1-16:0, 2-18:2) transport, ER membrane-vacuolar membrane
   diglyceride (1-16:0, 2-18:2) [endoplasmic reticulum membrane] <-> diglyceride (1-16:0, 2-18:2) [vacuolar membrane]

700. diglyceride (1-16:0, 2-18:3) transport, ER membrane-vacuolar membrane
   diglyceride (1-16:0, 2-18:3) [endoplasmic reticulum membrane] <-> diglyceride (1-16:0, 2-18:3) [vacuolar membrane]

701. diglyceride (1-18:0, 2-18:1) transport, ER membrane-vacuolar membrane
   diglyceride (1-18:0, 2-18:1) [endoplasmic reticulum membrane] <-> diglyceride (1-18:0, 2-18:1) [vacuolar membrane]

702. diglyceride (1-18:0, 2-18:2) transport, ER membrane-vacuolar membrane
   diglyceride (1-18:0, 2-18:2) [endoplasmic reticulum membrane] <-> diglyceride (1-18:0, 2-18:2) [vacuolar membrane]

703. diglyceride (1-18:0, 2-18:3) transport, ER membrane-vacuolar membrane
   diglyceride (1-18:0, 2-18:3) [endoplasmic reticulum membrane] <-> diglyceride (1-18:0, 2-18:3) [vacuolar membrane]

704. diglyceride (1-16:0, 2-16:1) transport, ER membrane-vacuolar membrane
   diglyceride (1-16:0, 2-16:1) [endoplasmic reticulum membrane] <-> diglyceride (1-16:0, 2-16:1) [vacuolar membrane]

705. diglyceride (1-18:0, 2-16:1) transport, ER membrane-vacuolar membrane
   diglyceride (1-18:0, 2-16:1) [endoplasmic reticulum membrane] <-> diglyceride (1-18:0, 2-16:1) [vacuolar membrane]

706. diglyceride (1-16:0, 2-18:1) transport, ER membrane-nucleus
   diglyceride (1-16:0, 2-18:1) [endoplasmic reticulum membrane] <-> diglyceride (1-16:0, 2-18:1) [nucleus]

707. diglyceride (1-16:0, 2-18:2) transport, ER membrane-nucleus
   diglyceride (1-16:0, 2-18:2) [endoplasmic reticulum membrane] <-> diglyceride (1-16:0, 2-18:2) [nucleus]

708. diglyceride (1-16:0, 2-18:3) transport, ER membrane-nucleus
   diglyceride (1-16:0, 2-18:3) [endoplasmic reticulum membrane] <-> diglyceride (1-16:0, 2-18:3) [nucleus]

709. diglyceride (1-18:0, 2-18:1) transport, ER membrane-nucleus
   diglyceride (1-18:0, 2-18:1) [endoplasmic reticulum membrane] <-> diglyceride (1-18:0, 2-18:1) [nucleus]

710. diglyceride (1-18:0, 2-18:2) transport, ER membrane-nucleus
   diglyceride (1-18:0, 2-18:2) [endoplasmic reticulum membrane] <-> diglyceride (1-18:0, 2-18:2) [nucleus]

711. diglyceride (1-18:0, 2-18:3) transport, ER membrane-nucleus
   diglyceride (1-18:0, 2-18:3) [endoplasmic reticulum membrane] <-> diglyceride (1-18:0, 2-18:3) [nucleus]

712. diglyceride (1-16:0, 2-16:1) transport, ER membrane-nucleus
   diglyceride (1-16:0, 2-16:1) [endoplasmic reticulum membrane] <-> diglyceride (1-16:0, 2-16:1) [nucleus]

713. diglyceride (1-18:0, 2-16:1) transport, ER membrane-nucleus
   diglyceride (1-18:0, 2-16:1) [endoplasmic reticulum membrane] <-> diglyceride (1-18:0, 2-16:1) [nucleus]

714. diglyceride (1-16:0, 2-18:1) transport, ER membrane-cytoplasm
   diglyceride (1-16:0, 2-18:1) [endoplasmic reticulum membrane] <-> diglyceride (1-16:0, 2-18:1) [cytoplasm]

715. diglyceride (1-16:0, 2-18:2) transport, ER membrane-cytoplasm
   diglyceride (1-16:0, 2-18:2) [endoplasmic reticulum membrane] <-> diglyceride (1-16:0, 2-18:2) [cytoplasm]

716. diglyceride (1-16:0, 2-18:3) transport, ER membrane-cytoplasm
   diglyceride (1-16:0, 2-18:3) [endoplasmic reticulum membrane] <-> diglyceride (1-16:0, 2-18:3) [cytoplasm]

717. diglyceride (1-18:0, 2-18:1) transport, ER membrane-cytoplasm
   diglyceride (1-18:0, 2-18:1) [endoplasmic reticulum membrane] <-> diglyceride (1-18:0, 2-18:1) [cytoplasm]

718. diglyceride (1-18:0, 2-18:2) transport, ER membrane-cytoplasm
   diglyceride (1-18:0, 2-18:2) [endoplasmic reticulum membrane] <-> diglyceride (1-18:0, 2-18:2) [cytoplasm]

719. diglyceride (1-18:0, 2-18:3) transport, ER membrane-cytoplasm
   diglyceride (1-18:0, 2-18:3) [endoplasmic reticulum membrane] <-> diglyceride (1-18:0, 2-18:3) [cytoplasm]

720. diglyceride (1-16:0, 2-16:1) transport, ER membrane-cytoplasm
   diglyceride (1-16:0, 2-16:1) [endoplasmic reticulum membrane] <-> diglyceride (1-16:0, 2-16:1) [cytoplasm]

721. diglyceride (1-18:0, 2-16:1) transport, ER membrane-cytoplasm
   diglyceride (1-18:0, 2-16:1) [endoplasmic reticulum membrane] <-> diglyceride (1-18:0, 2-16:1) [cytoplasm]

722. phosphatidate (1-16:0, 2-18:1) transport, ER membrane-cell envelope
   phosphatidate (1-16:0, 2-18:1) [endoplasmic reticulum membrane] <-> phosphatidate (1-16:0, 2-18:1) [cell envelope]

723. phosphatidate (1-16:0, 2-18:2) transport, ER membrane-cell envelope
   phosphatidate (1-16:0, 2-18:2) [endoplasmic reticulum membrane] <-> phosphatidate (1-16:0, 2-18:2) [cell envelope]

724. phosphatidate (1-16:0, 2-18:3) transport, ER membrane-cell envelope
   phosphatidate (1-16:0, 2-18:3) [endoplasmic reticulum membrane] <-> phosphatidate (1-16:0, 2-18:3) [cell envelope]

725. phosphatidate (1-18:0, 2-18:1) transport, ER membrane-cell envelope
   phosphatidate (1-18:0, 2-18:1) [endoplasmic reticulum membrane] <-> phosphatidate (1-18:0, 2-18:1) [cell envelope]

726. phosphatidate (1-18:0, 2-18:2) transport, ER membrane-cell envelope
   phosphatidate (1-18:0, 2-18:2) [endoplasmic reticulum membrane] <-> phosphatidate (1-18:0, 2-18:2) [cell envelope]

727. phosphatidate (1-18:0, 2-18:3) transport, ER membrane-cell envelope
   phosphatidate (1-18:0, 2-18:3) [endoplasmic reticulum membrane] <-> phosphatidate (1-18:0, 2-18:3) [cell envelope]

728. phosphatidate (1-16:0, 2-16:1) transport, ER membrane-cell envelope
   phosphatidate (1-16:0, 2-16:1) [endoplasmic reticulum membrane] <-> phosphatidate (1-16:0, 2-16:1) [cell envelope]

729. phosphatidate (1-18:0, 2-16:1) transport, ER membrane-cell envelope
   phosphatidate (1-18:0, 2-16:1) [endoplasmic reticulum membrane] <-> phosphatidate (1-18:0, 2-16:1) [cell envelope]

730. phosphatidate (1-16:0, 2-18:1) transport, ER membrane-Golgi membrane
   phosphatidate (1-16:0, 2-18:1) [endoplasmic reticulum membrane] <-> phosphatidate (1-16:0, 2-18:1) [Golgi membrane]

731. phosphatidate (1-16:0, 2-18:2) transport, ER membrane-Golgi membrane
   phosphatidate (1-16:0, 2-18:2) [endoplasmic reticulum membrane] <-> phosphatidate (1-16:0, 2-18:2) [Golgi membrane]

732. phosphatidate (1-16:0, 2-18:3) transport, ER membrane-Golgi membrane
   phosphatidate (1-16:0, 2-18:3) [endoplasmic reticulum membrane] <-> phosphatidate (1-16:0, 2-18:3) [Golgi membrane]

733. phosphatidate (1-18:0, 2-18:1) transport, ER membrane-Golgi membrane
   phosphatidate (1-18:0, 2-18:1) [endoplasmic reticulum membrane] <-> phosphatidate (1-18:0, 2-18:1) [Golgi membrane]

734. phosphatidate (1-18:0, 2-18:2) transport, ER membrane-Golgi membrane
   phosphatidate (1-18:0, 2-18:2) [endoplasmic reticulum membrane] <-> phosphatidate (1-18:0, 2-18:2) [Golgi membrane]

735. phosphatidate (1-18:0, 2-18:3) transport, ER membrane-Golgi membrane
   phosphatidate (1-18:0, 2-18:3) [endoplasmic reticulum membrane] <-> phosphatidate (1-18:0, 2-18:3) [Golgi membrane]

736. phosphatidate (1-16:0, 2-16:1) transport, ER membrane-Golgi membrane
   phosphatidate (1-16:0, 2-16:1) [endoplasmic reticulum membrane] <-> phosphatidate (1-16:0, 2-16:1) [Golgi membrane]

737. phosphatidate (1-18:0, 2-16:1) transport, ER membrane-Golgi membrane
   phosphatidate (1-18:0, 2-16:1) [endoplasmic reticulum membrane] <-> phosphatidate (1-18:0, 2-16:1) [Golgi membrane]

738. phosphatidate (1-16:0, 2-18:1) transport, ER membrane-mitochondrial membrane
   phosphatidate (1-16:0, 2-18:1) [endoplasmic reticulum membrane] <-> phosphatidate (1-16:0, 2-18:1) [mitochondrial membrane]

739. phosphatidate (1-16:0, 2-18:2) transport, ER membrane-mitochondrial membrane
   phosphatidate (1-16:0, 2-18:2) [endoplasmic reticulum membrane] <-> phosphatidate (1-16:0, 2-18:2) [mitochondrial membrane]

740. phosphatidate (1-16:0, 2-18:3) transport, ER membrane-mitochondrial membrane
   phosphatidate (1-16:0, 2-18:3) [endoplasmic reticulum membrane] <-> phosphatidate (1-16:0, 2-18:3) [mitochondrial membrane]

741. phosphatidate (1-18:0, 2-18:1) transport, ER membrane-mitochondrial membrane
   phosphatidate (1-18:0, 2-18:1) [endoplasmic reticulum membrane] <-> phosphatidate (1-18:0, 2-18:1) [mitochondrial membrane]

742. phosphatidate (1-18:0, 2-18:2) transport, ER membrane-mitochondrial membrane
   phosphatidate (1-18:0, 2-18:2) [endoplasmic reticulum membrane] <-> phosphatidate (1-18:0, 2-18:2) [mitochondrial membrane]

743. phosphatidate (1-18:0, 2-18:3) transport, ER membrane-mitochondrial membrane
   phosphatidate (1-18:0, 2-18:3) [endoplasmic reticulum membrane] <-> phosphatidate (1-18:0, 2-18:3) [mitochondrial membrane]

744. phosphatidate (1-16:0, 2-16:1) transport, ER membrane-mitochondrial membrane
   phosphatidate (1-16:0, 2-16:1) [endoplasmic reticulum membrane] <-> phosphatidate (1-16:0, 2-16:1) [mitochondrial membrane]

745. phosphatidate (1-18:0, 2-16:1) transport, ER membrane-mitochondrial membrane
   phosphatidate (1-18:0, 2-16:1) [endoplasmic reticulum membrane] <-> phosphatidate (1-18:0, 2-16:1) [mitochondrial membrane]

746. phosphatidate (1-16:0, 2-18:1) transport, ER membrane-vacuolar membrane
   phosphatidate (1-16:0, 2-18:1) [endoplasmic reticulum membrane] <-> phosphatidate (1-16:0, 2-18:1) [vacuolar membrane]

747. phosphatidate (1-16:0, 2-18:2) transport, ER membrane-vacuolar membrane
   phosphatidate (1-16:0, 2-18:2) [endoplasmic reticulum membrane] <-> phosphatidate (1-16:0, 2-18:2) [vacuolar membrane]

748. phosphatidate (1-16:0, 2-18:3) transport, ER membrane-vacuolar membrane
   phosphatidate (1-16:0, 2-18:3) [endoplasmic reticulum membrane] <-> phosphatidate (1-16:0, 2-18:3) [vacuolar membrane]

749. phosphatidate (1-18:0, 2-18:1) transport, ER membrane-vacuolar membrane
   phosphatidate (1-18:0, 2-18:1) [endoplasmic reticulum membrane] <-> phosphatidate (1-18:0, 2-18:1) [vacuolar membrane]

750. phosphatidate (1-18:0, 2-18:2) transport, ER membrane-vacuolar membrane
   phosphatidate (1-18:0, 2-18:2) [endoplasmic reticulum membrane] <-> phosphatidate (1-18:0, 2-18:2) [vacuolar membrane]

751. phosphatidate (1-18:0, 2-18:3) transport, ER membrane-vacuolar membrane
   phosphatidate (1-18:0, 2-18:3) [endoplasmic reticulum membrane] <-> phosphatidate (1-18:0, 2-18:3) [vacuolar membrane]

752. phosphatidate (1-16:0, 2-16:1) transport, ER membrane-vacuolar membrane
   phosphatidate (1-16:0, 2-16:1) [endoplasmic reticulum membrane] <-> phosphatidate (1-16:0, 2-16:1) [vacuolar membrane]

753. phosphatidate (1-18:0, 2-16:1) transport, ER membrane-vacuolar membrane
   phosphatidate (1-18:0, 2-16:1) [endoplasmic reticulum membrane] <-> phosphatidate (1-18:0, 2-16:1) [vacuolar membrane]

754. phosphatidate (1-16:0, 2-18:1) transport, ER membrane-lipid particle
   phosphatidate (1-16:0, 2-18:1) [endoplasmic reticulum membrane] <-> phosphatidate (1-16:0, 2-18:1) [lipid particle]

755. phosphatidate (1-16:0, 2-18:2) transport, ER membrane-lipid particle
   phosphatidate (1-16:0, 2-18:2) [endoplasmic reticulum membrane] <-> phosphatidate (1-16:0, 2-18:2) [lipid particle]

756. phosphatidate (1-16:0, 2-18:3) transport, ER membrane-lipid particle
   phosphatidate (1-16:0, 2-18:3) [endoplasmic reticulum membrane] <-> phosphatidate (1-16:0, 2-18:3) [lipid particle]

757. phosphatidate (1-18:0, 2-18:1) transport, ER membrane-lipid particle
   phosphatidate (1-18:0, 2-18:1) [endoplasmic reticulum membrane] <-> phosphatidate (1-18:0, 2-18:1) [lipid particle]

758. phosphatidate (1-18:0, 2-18:2) transport, ER membrane-lipid particle
   phosphatidate (1-18:0, 2-18:2) [endoplasmic reticulum membrane] <-> phosphatidate (1-18:0, 2-18:2) [lipid particle]

759. phosphatidate (1-18:0, 2-18:3) transport, ER membrane-lipid particle
   phosphatidate (1-18:0, 2-18:3) [endoplasmic reticulum membrane] <-> phosphatidate (1-18:0, 2-18:3) [lipid particle]

760. phosphatidate (1-16:0, 2-16:1) transport, ER membrane-lipid particle
   phosphatidate (1-16:0, 2-16:1) [endoplasmic reticulum membrane] <-> phosphatidate (1-16:0, 2-16:1) [lipid particle]

761. phosphatidate (1-18:0, 2-16:1) transport, ER membrane-lipid particle
   phosphatidate (1-18:0, 2-16:1) [endoplasmic reticulum membrane] <-> phosphatidate (1-18:0, 2-16:1) [lipid particle]

762. phosphatidylcholine (1-16:0, 2-18:1) transport, ER membrane-cell envelope
   phosphatidylcholine (1-16:0, 2-18:1) [endoplasmic reticulum membrane] <-> phosphatidylcholine (1-16:0, 2-18:1) [cell envelope]

763. phosphatidylcholine (1-16:0, 2-18:2) transport, ER membrane-cell envelope
   phosphatidylcholine (1-16:0, 2-18:2) [endoplasmic reticulum membrane] <-> phosphatidylcholine (1-16:0, 2-18:2) [cell envelope]

764. phosphatidylcholine (1-16:0, 2-18:3) transport, ER membrane-cell envelope
   phosphatidylcholine (1-16:0, 2-18:3) [endoplasmic reticulum membrane] <-> phosphatidylcholine (1-16:0, 2-18:3) [cell envelope]

765. phosphatidylcholine (1-18:0, 2-18:1) transport, ER membrane-cell envelope
   phosphatidylcholine (1-18:0, 2-18:1) [endoplasmic reticulum membrane] <-> phosphatidylcholine (1-18:0, 2-18:1) [cell envelope]

766. phosphatidylcholine (1-18:0, 2-18:2) transport, ER membrane-cell envelope
   phosphatidylcholine (1-18:0, 2-18:2) [endoplasmic reticulum membrane] <-> phosphatidylcholine (1-18:0, 2-18:2) [cell envelope]

767. phosphatidylcholine (1-18:0, 2-18:3) transport, ER membrane-cell envelope
   phosphatidylcholine (1-18:0, 2-18:3) [endoplasmic reticulum membrane] <-> phosphatidylcholine (1-18:0, 2-18:3) [cell envelope]

768. phosphatidylcholine (1-16:0, 2-16:1) transport, ER membrane-cell envelope
   phosphatidylcholine (1-16:0, 2-16:1) [endoplasmic reticulum membrane] <-> phosphatidylcholine (1-16:0, 2-16:1) [cell envelope]

769. phosphatidylcholine (1-18:0, 2-16:1) transport, ER membrane-cell envelope
   phosphatidylcholine (1-18:0, 2-16:1) [endoplasmic reticulum membrane] <-> phosphatidylcholine (1-18:0, 2-16:1) [cell envelope]

770. phosphatidylcholine (1-16:0, 2-18:1) transport, ER membrane-lipid particle
   phosphatidylcholine (1-16:0, 2-18:1) [endoplasmic reticulum membrane] <-> phosphatidylcholine (1-16:0, 2-18:1) [lipid particle]

771. phosphatidylcholine (1-16:0, 2-18:2) transport, ER membrane-lipid particle
   phosphatidylcholine (1-16:0, 2-18:2) [endoplasmic reticulum membrane] <-> phosphatidylcholine (1-16:0, 2-18:2) [lipid particle]

772. phosphatidylcholine (1-16:0, 2-18:3) transport, ER membrane-lipid particle
   phosphatidylcholine (1-16:0, 2-18:3) [endoplasmic reticulum membrane] <-> phosphatidylcholine (1-16:0, 2-18:3) [lipid particle]

773. phosphatidylcholine (1-18:0, 2-18:1) transport, ER membrane-lipid particle
   phosphatidylcholine (1-18:0, 2-18:1) [endoplasmic reticulum membrane] <-> phosphatidylcholine (1-18:0, 2-18:1) [lipid particle]

774. phosphatidylcholine (1-18:0, 2-18:2) transport, ER membrane-lipid particle
   phosphatidylcholine (1-18:0, 2-18:2) [endoplasmic reticulum membrane] <-> phosphatidylcholine (1-18:0, 2-18:2) [lipid particle]

775. phosphatidylcholine (1-18:0, 2-18:3) transport, ER membrane-lipid particle
   phosphatidylcholine (1-18:0, 2-18:3) [endoplasmic reticulum membrane] <-> phosphatidylcholine (1-18:0, 2-18:3) [lipid particle]

776. phosphatidylcholine (1-16:0, 2-16:1) transport, ER membrane-lipid particle
   phosphatidylcholine (1-16:0, 2-16:1) [endoplasmic reticulum membrane] <-> phosphatidylcholine (1-16:0, 2-16:1) [lipid particle]

777. phosphatidylcholine (1-18:0, 2-16:1) transport, ER membrane-lipid particle
   phosphatidylcholine (1-18:0, 2-16:1) [endoplasmic reticulum membrane] <-> phosphatidylcholine (1-18:0, 2-16:1) [lipid particle]

778. phosphatidylcholine (1-16:0, 2-18:1) transport, ER membrane-mitochondrial membrane
   phosphatidylcholine (1-16:0, 2-18:1) [endoplasmic reticulum membrane] <-> phosphatidylcholine (1-16:0, 2-18:1) [mitochondrial membrane]

779. phosphatidylcholine (1-16:0, 2-18:2) transport, ER membrane-mitochondrial membrane
   phosphatidylcholine (1-16:0, 2-18:2) [endoplasmic reticulum membrane] <-> phosphatidylcholine (1-16:0, 2-18:2) [mitochondrial membrane]

780. phosphatidylcholine (1-16:0, 2-18:3) transport, ER membrane-mitochondrial membrane
   phosphatidylcholine (1-16:0, 2-18:3) [endoplasmic reticulum membrane] <-> phosphatidylcholine (1-16:0, 2-18:3) [mitochondrial membrane]

781. phosphatidylcholine (1-18:0, 2-18:1) transport, ER membrane-mitochondrial membrane
   phosphatidylcholine (1-18:0, 2-18:1) [endoplasmic reticulum membrane] <-> phosphatidylcholine (1-18:0, 2-18:1) [mitochondrial membrane]

782. phosphatidylcholine (1-18:0, 2-18:2) transport, ER membrane-mitochondrial membrane
   phosphatidylcholine (1-18:0, 2-18:2) [endoplasmic reticulum membrane] <-> phosphatidylcholine (1-18:0, 2-18:2) [mitochondrial membrane]

783. phosphatidylcholine (1-18:0, 2-18:3) transport, ER membrane-mitochondrial membrane
   phosphatidylcholine (1-18:0, 2-18:3) [endoplasmic reticulum membrane] <-> phosphatidylcholine (1-18:0, 2-18:3) [mitochondrial membrane]

784. phosphatidylcholine (1-16:0, 2-16:1) transport, ER membrane-mitochondrial membrane
   phosphatidylcholine (1-16:0, 2-16:1) [endoplasmic reticulum membrane] <-> phosphatidylcholine (1-16:0, 2-16:1) [mitochondrial membrane]

785. phosphatidylcholine (1-18:0, 2-16:1) transport, ER membrane-mitochondrial membrane
   phosphatidylcholine (1-18:0, 2-16:1) [endoplasmic reticulum membrane] <-> phosphatidylcholine (1-18:0, 2-16:1) [mitochondrial membrane]

786. phosphatidylethanolamine (1-16:0, 2-18:1) transport, ER membrane-cell envelope
   phosphatidylethanolamine (1-16:0, 2-18:1) [endoplasmic reticulum membrane] <-> phosphatidylethanolamine (1-16:0, 2-18:1) [cell envelope]

787. phosphatidylethanolamine (1-16:0, 2-18:2) transport, ER membrane-cell envelope
   phosphatidylethanolamine (1-16:0, 2-18:2) [endoplasmic reticulum membrane] <-> phosphatidylethanolamine (1-16:0, 2-18:2) [cell envelope]

788. phosphatidylethanolamine (1-16:0, 2-18:3) transport, ER membrane-cell envelope
   phosphatidylethanolamine (1-16:0, 2-18:3) [endoplasmic reticulum membrane] <-> phosphatidylethanolamine (1-16:0, 2-18:3) [cell envelope]

789. phosphatidylethanolamine (1-18:0, 2-18:1) transport, ER membrane-cell envelope
   phosphatidylethanolamine (1-18:0, 2-18:1) [endoplasmic reticulum membrane] <-> phosphatidylethanolamine (1-18:0, 2-18:1) [cell envelope]

790. phosphatidylethanolamine (1-18:0, 2-18:2) transport, ER membrane-cell envelope
   phosphatidylethanolamine (1-18:0, 2-18:2) [endoplasmic reticulum membrane] <-> phosphatidylethanolamine (1-18:0, 2-18:2) [cell envelope]

791. phosphatidylethanolamine (1-18:0, 2-18:3) transport, ER membrane-cell envelope
   phosphatidylethanolamine (1-18:0, 2-18:3) [endoplasmic reticulum membrane] <-> phosphatidylethanolamine (1-18:0, 2-18:3) [cell envelope]

792. phosphatidylethanolamine (1-16:0, 2-16:1) transport, ER membrane-cell envelope
   phosphatidylethanolamine (1-16:0, 2-16:1) [endoplasmic reticulum membrane] <-> phosphatidylethanolamine (1-16:0, 2-16:1) [cell envelope]

793. phosphatidylethanolamine (1-18:0, 2-16:1) transport, ER membrane-cell envelope
   phosphatidylethanolamine (1-18:0, 2-16:1) [endoplasmic reticulum membrane] <-> phosphatidylethanolamine (1-18:0, 2-16:1) [cell envelope]

794. phosphatidylethanolamine (1-16:0, 2-18:1) transport, ER membrane-lipid particle
   phosphatidylethanolamine (1-16:0, 2-18:1) [endoplasmic reticulum membrane] <-> phosphatidylethanolamine (1-16:0, 2-18:1) [lipid particle]

795. phosphatidylethanolamine (1-16:0, 2-18:2) transport, ER membrane-lipid particle
   phosphatidylethanolamine (1-16:0, 2-18:2) [endoplasmic reticulum membrane] <-> phosphatidylethanolamine (1-16:0, 2-18:2) [lipid particle]

796. phosphatidylethanolamine (1-16:0, 2-18:3) transport, ER membrane-lipid particle
   phosphatidylethanolamine (1-16:0, 2-18:3) [endoplasmic reticulum membrane] <-> phosphatidylethanolamine (1-16:0, 2-18:3) [lipid particle]

797. phosphatidylethanolamine (1-18:0, 2-18:1) transport, ER membrane-lipid particle
   phosphatidylethanolamine (1-18:0, 2-18:1) [endoplasmic reticulum membrane] <-> phosphatidylethanolamine (1-18:0, 2-18:1) [lipid particle]

798. phosphatidylethanolamine (1-18:0, 2-18:2) transport, ER membrane-lipid particle
   phosphatidylethanolamine (1-18:0, 2-18:2) [endoplasmic reticulum membrane] <-> phosphatidylethanolamine (1-18:0, 2-18:2) [lipid particle]

799. phosphatidylethanolamine (1-18:0, 2-18:3) transport, ER membrane-lipid particle
   phosphatidylethanolamine (1-18:0, 2-18:3) [endoplasmic reticulum membrane] <-> phosphatidylethanolamine (1-18:0, 2-18:3) [lipid particle]

800. phosphatidylethanolamine (1-16:0, 2-16:1) transport, ER membrane-lipid particle
   phosphatidylethanolamine (1-16:0, 2-16:1) [endoplasmic reticulum membrane] <-> phosphatidylethanolamine (1-16:0, 2-16:1) [lipid particle]

801. phosphatidylethanolamine (1-18:0, 2-16:1) transport, ER membrane-lipid particle
   phosphatidylethanolamine (1-18:0, 2-16:1) [endoplasmic reticulum membrane] <-> phosphatidylethanolamine (1-18:0, 2-16:1) [lipid particle]

802. phosphatidylethanolamine (1-16:0, 2-18:1) transport, ER membrane-mitochondrial membrane
   phosphatidylethanolamine (1-16:0, 2-18:1) [endoplasmic reticulum membrane] <-> phosphatidylethanolamine (1-16:0, 2-18:1) [mitochondrial membrane]

803. phosphatidylethanolamine (1-16:0, 2-18:2) transport, ER membrane-mitochondrial membrane
   phosphatidylethanolamine (1-16:0, 2-18:2) [endoplasmic reticulum membrane] <-> phosphatidylethanolamine (1-16:0, 2-18:2) [mitochondrial membrane]

804. phosphatidylethanolamine (1-16:0, 2-18:3) transport, ER membrane-mitochondrial membrane
   phosphatidylethanolamine (1-16:0, 2-18:3) [endoplasmic reticulum membrane] <-> phosphatidylethanolamine (1-16:0, 2-18:3) [mitochondrial membrane]

805. phosphatidylethanolamine (1-18:0, 2-18:1) transport, ER membrane-mitochondrial membrane
   phosphatidylethanolamine (1-18:0, 2-18:1) [endoplasmic reticulum membrane] <-> phosphatidylethanolamine (1-18:0, 2-18:1) [mitochondrial membrane]

806. phosphatidylethanolamine (1-18:0, 2-18:2) transport, ER membrane-mitochondrial membrane
   phosphatidylethanolamine (1-18:0, 2-18:2) [endoplasmic reticulum membrane] <-> phosphatidylethanolamine (1-18:0, 2-18:2) [mitochondrial membrane]

807. phosphatidylethanolamine (1-18:0, 2-18:3) transport, ER membrane-mitochondrial membrane
   phosphatidylethanolamine (1-18:0, 2-18:3) [endoplasmic reticulum membrane] <-> phosphatidylethanolamine (1-18:0, 2-18:3) [mitochondrial membrane]

808. phosphatidylethanolamine (1-16:0, 2-16:1) transport, ER membrane-mitochondrial membrane
   phosphatidylethanolamine (1-16:0, 2-16:1) [endoplasmic reticulum membrane] <-> phosphatidylethanolamine (1-16:0, 2-16:1) [mitochondrial membrane]

809. phosphatidylethanolamine (1-18:0, 2-16:1) transport, ER membrane-mitochondrial membrane
   phosphatidylethanolamine (1-18:0, 2-16:1) [endoplasmic reticulum membrane] <-> phosphatidylethanolamine (1-18:0, 2-16:1) [mitochondrial membrane]

810. phosphatidylethanolamine (1-16:0, 2-18:1) transport, ER membrane-vacuolar membrane
   phosphatidylethanolamine (1-16:0, 2-18:1) [endoplasmic reticulum membrane] <-> phosphatidylethanolamine (1-16:0, 2-18:1) [vacuolar membrane]

811. phosphatidylethanolamine (1-16:0, 2-18:2) transport, ER membrane-vacuolar membrane
   phosphatidylethanolamine (1-16:0, 2-18:2) [endoplasmic reticulum membrane] <-> phosphatidylethanolamine (1-16:0, 2-18:2) [vacuolar membrane]

812. phosphatidylethanolamine (1-16:0, 2-18:3) transport, ER membrane-vacuolar membrane
   phosphatidylethanolamine (1-16:0, 2-18:3) [endoplasmic reticulum membrane] <-> phosphatidylethanolamine (1-16:0, 2-18:3) [vacuolar membrane]

813. phosphatidylethanolamine (1-18:0, 2-18:1) transport, ER membrane-vacuolar membrane
   phosphatidylethanolamine (1-18:0, 2-18:1) [endoplasmic reticulum membrane] <-> phosphatidylethanolamine (1-18:0, 2-18:1) [vacuolar membrane]

814. phosphatidylethanolamine (1-18:0, 2-18:2) transport, ER membrane-vacuolar membrane
   phosphatidylethanolamine (1-18:0, 2-18:2) [endoplasmic reticulum membrane] <-> phosphatidylethanolamine (1-18:0, 2-18:2) [vacuolar membrane]

815. phosphatidylethanolamine (1-18:0, 2-18:3) transport, ER membrane-vacuolar membrane
   phosphatidylethanolamine (1-18:0, 2-18:3) [endoplasmic reticulum membrane] <-> phosphatidylethanolamine (1-18:0, 2-18:3) [vacuolar membrane]

816. phosphatidylethanolamine (1-16:0, 2-16:1) transport, ER membrane-vacuolar membrane
   phosphatidylethanolamine (1-16:0, 2-16:1) [endoplasmic reticulum membrane] <-> phosphatidylethanolamine (1-16:0, 2-16:1) [vacuolar membrane]

817. phosphatidylethanolamine (1-18:0, 2-16:1) transport, ER membrane-vacuolar membrane
   phosphatidylethanolamine (1-18:0, 2-16:1) [endoplasmic reticulum membrane] <-> phosphatidylethanolamine (1-18:0, 2-16:1) [vacuolar membrane]